Arachidonic acid metabolism in Homo sapiens (part 2 of 3)
Subsystem of ecModel_batch (SysBioChalmers/EnzymeConstrained_humanModels), a genome-scale metabolic model of Homo sapiens. It holds 550 reactions and 56 genes.

- 1.4172e-06 prot_P51659 [extracellular] + pmet_HMR_1065 [cytosol] → 9,10-epoxy-(6Z,12Z)-octadecadienoic acid [cytosol] + acetyl-CoA [cytosol] + AMP [cytosol] + H2O2 [cytosol] + NADH [cytosol] + PPi [cytosol]. (No10), encoded by HSD17B4.
- 1.8769e-05 prot_P55084 [extracellular] + pmet_HMR_1065 [cytosol] → 9,10-epoxy-(6Z,12Z)-octadecadienoic acid [cytosol] + acetyl-CoA [cytosol] + AMP [cytosol] + H2O2 [cytosol] + NADH [cytosol] + PPi [cytosol]. (No11), encoded by HADHB.
- 1.5288e-07 prot_Q16836 [extracellular] + pmet_HMR_1065 [cytosol] → 9,10-epoxy-(6Z,12Z)-octadecadienoic acid [cytosol] + acetyl-CoA [cytosol] + AMP [cytosol] + H2O2 [cytosol] + NADH [cytosol] + PPi [cytosol]. (No12), encoded by HADH.
- 0.0095785 prot_O14975 [extracellular] + pmet_HMR_1065 [cytosol] → 9,10-epoxy-(6Z,12Z)-octadecadienoic acid [cytosol] + acetyl-CoA [cytosol] + AMP [cytosol] + H2O2 [cytosol] + NADH [cytosol] + PPi [cytosol]. (No13), encoded by SLC27A2.
- pmet_HMR_1065 [cytosol] + 4.6296e-05 prot_Q5K4L6 [extracellular] → 9,10-epoxy-(6Z,12Z)-octadecadienoic acid [cytosol] + acetyl-CoA [cytosol] + AMP [cytosol] + H2O2 [cytosol] + NADH [cytosol] + PPi [cytosol]. (No14), encoded by SLC27A3.
- pmet_HMR_1065 [cytosol] + 4.6296e-05 prot_Q4L235 [extracellular] → 9,10-epoxy-(6Z,12Z)-octadecadienoic acid [cytosol] + acetyl-CoA [cytosol] + AMP [cytosol] + H2O2 [cytosol] + NADH [cytosol] + PPi [cytosol]. (No15), encoded by AASDH.
- 12.8601 prot_Q15067 [extracellular] + pmet_HMR_1065 [cytosol] → 9,10-epoxy-(6Z,12Z)-octadecadienoic acid [cytosol] + acetyl-CoA [cytosol] + AMP [cytosol] + H2O2 [cytosol] + NADH [cytosol] + PPi [cytosol]. (No16), encoded by ACOX1.
- pmet_HMR_1065 [cytosol] + 4.6296e-05 prot_Q96CM8 [extracellular] → 9,10-epoxy-(6Z,12Z)-octadecadienoic acid [cytosol] + acetyl-CoA [cytosol] + AMP [cytosol] + H2O2 [cytosol] + NADH [cytosol] + PPi [cytosol]. (No17), encoded by ACSF2.
- pmet_HMR_1065 [cytosol] + 4.6296e-05 prot_Q6P1M0 [extracellular] → 9,10-epoxy-(6Z,12Z)-octadecadienoic acid [cytosol] + acetyl-CoA [cytosol] + AMP [cytosol] + H2O2 [cytosol] + NADH [cytosol] + PPi [cytosol]. (No18), encoded by SLC27A4.
- 1.8769e-05 prot_P42765 [extracellular] + pmet_HMR_1065 [cytosol] → 9,10-epoxy-(6Z,12Z)-octadecadienoic acid [cytosol] + acetyl-CoA [cytosol] + AMP [cytosol] + H2O2 [cytosol] + NADH [cytosol] + PPi [cytosol]. (No19), encoded by ACAA2.
- pmet_HMR_1065 [cytosol] + 4.6296e-05 prot_Q4G176 [extracellular] → 9,10-epoxy-(6Z,12Z)-octadecadienoic acid [cytosol] + acetyl-CoA [cytosol] + AMP [cytosol] + H2O2 [cytosol] + NADH [cytosol] + PPi [cytosol]. (No20), encoded by ACSF3.
- 8.4175e-07 prot_Q86TX2 [extracellular] + pmet_HMR_1065 [cytosol] → 9,10-epoxy-(6Z,12Z)-octadecadienoic acid [cytosol] + acetyl-CoA [cytosol] + AMP [cytosol] + H2O2 [cytosol] + NADH [cytosol] + PPi [cytosol]. (No21), encoded by ACOT1.
- pmet_HMR_1065 [cytosol] + 4.5612e-06 prot_Q9UHK6 [extracellular] → 9,10-epoxy-(6Z,12Z)-octadecadienoic acid [cytosol] + acetyl-CoA [cytosol] + AMP [cytosol] + H2O2 [cytosol] + NADH [cytosol] + PPi [cytosol]. (No22), encoded by AMACR.
- 2.1786e-05 prot_P20815 [extracellular] + pmet_HMR_0950 [cytosol] → 11,12-EET [cytosol] + H2O [cytosol] + NADP+ [cytosol]. (No2), encoded by CYP3A5.
- 2.1786e-05 prot_Q16678 [extracellular] + pmet_HMR_0950 [cytosol] → 11,12-EET [cytosol] + H2O [cytosol] + NADP+ [cytosol]. (No3), encoded by CYP1B1.
- 2.1786e-05 prot_Q96SQ9 [extracellular] + pmet_HMR_0950 [cytosol] → 11,12-EET [cytosol] + H2O [cytosol] + NADP+ [cytosol]. (No4), encoded by CYP2S1.
- 2.1786e-05 prot_Q9HCS2 [extracellular] + pmet_HMR_0950 [cytosol] → 11,12-EET [cytosol] + H2O [cytosol] + NADP+ [cytosol]. (No5), encoded by CYP4F12.
- 1.177e-05 prot_P20813 [extracellular] + pmet_HMR_0950 [cytosol] → 11,12-EET [cytosol] + H2O [cytosol] + NADP+ [cytosol]. (No6), encoded by CYP2B6.
- arachidonate + FADH2 + O2 → pmet_HMR_0951 in the cytosol. (arm), encoded by CYP2D6 or CYP3A5 or CYP1B1 or CYP2S1 or CYP4F12 or CYP2B6.
- 2.2694e-06 prot_P10635 [extracellular] + pmet_HMR_0951 [cytosol] → 11,12-EET [cytosol] + FAD [cytosol] + H2O [cytosol]. (No1), encoded by CYP2D6.
- 2.2694e-06 prot_P20815 [extracellular] + pmet_HMR_0951 [cytosol] → 11,12-EET [cytosol] + FAD [cytosol] + H2O [cytosol]. (No2), encoded by CYP3A5.
- 2.2694e-06 prot_Q16678 [extracellular] + pmet_HMR_0951 [cytosol] → 11,12-EET [cytosol] + FAD [cytosol] + H2O [cytosol]. (No3), encoded by CYP1B1.
- 2.2694e-06 prot_Q96SQ9 [extracellular] + pmet_HMR_0951 [cytosol] → 11,12-EET [cytosol] + FAD [cytosol] + H2O [cytosol]. (No4), encoded by CYP2S1.
- 2.2694e-06 prot_Q9HCS2 [extracellular] + pmet_HMR_0951 [cytosol] → 11,12-EET [cytosol] + FAD [cytosol] + H2O [cytosol]. (No5), encoded by CYP4F12.
- 1.7147e-05 prot_P20813 [extracellular] + pmet_HMR_0951 [cytosol] → 11,12-EET [cytosol] + FAD [cytosol] + H2O [cytosol]. (No6), encoded by CYP2B6.
- arachidonate + H+ + NADPH + O2 → pmet_HMR_0954 in the cytosol. (arm), encoded by CYP2D6 or CYP3A5 or CYP1B1 or CYP2S1 or CYP4F12 or CYP2B6.
- 2.1786e-05 prot_P10635 [extracellular] + pmet_HMR_0954 [cytosol] → 14,15-EET [cytosol] + H2O [cytosol] + NADP+ [cytosol]. (No1), encoded by CYP2D6.
- 14,15-EET [cytosol] + H2O [cytosol] + 0.00020745 prot_P07099 [extracellular] → 14,15-DHET [cytosol]. (No1), encoded by EPHX1.
- 14,15-EET + ATP + CoA + 2 H2O + NAD+ + O2 → pmet_HMR_1068 in the cytosol. (arm), encoded by ACAA1 or HSD17B10 or HADHA or ACOX3 or ACOT7 or ACOT8 or ACOT2 or ECHS1 or SLC27A1 or HSD17B4 or HADHB or HADH or SLC27A2 or SLC27A3 or AASDH or ACOX1 or ACSF2 or SLC27A4 or ACAA2 or ACSF3 or ACOT1 or AMACR.
- 1.8769e-05 prot_P09110 [extracellular] + pmet_HMR_1068 [cytosol] → 12,13-epoxy-(6Z,9Z)-octadecadienoic acid [cytosol] + acetyl-CoA [cytosol] + AMP [cytosol] + H2O2 [cytosol] + NADH [cytosol] + PPi [cytosol]. (No1), encoded by ACAA1.
- 12,13-epoxy-(6Z,9Z)-octadecadienoic acid + ATP + CoA + 2 H2O + NAD+ + O2 → pmet_HMR_1069 in the cytosol. (arm), encoded by ACAA1 or HSD17B10 or HADHA or ACOX3 or ACOT7 or ACOT8 or ACOT2 or ECHS1 or SLC27A1 or HSD17B4 or HADHB or HADH or SLC27A2 or SLC27A3 or AASDH or ACOX1 or ACSF2 or SLC27A4 or ACAA2 or ACSF3 or ACOT1 or AMACR.
- 1.8769e-05 prot_P09110 [extracellular] + pmet_HMR_1069 [cytosol] → 10,11-epoxy-(4Z,7Z)-hexadecadienoic acid [cytosol] + acetyl-CoA [cytosol] + AMP [cytosol] + 2 H+ [cytosol] + H2O2 [cytosol] + NADH [cytosol] + PPi [cytosol]. (No1), encoded by ACAA1.
- 10,11-epoxy-(4Z,7Z)-hexadecadienoic acid + ATP + CoA + H+ + 2 H2O + NAD+ + O2 → pmet_HMR_1070 in the cytosol. (arm), encoded by ACAA1 or HSD17B10 or HADHA or ACOX3 or ACOT7 or ACOT8 or ACOT2 or ECHS1 or SLC27A1 or HSD17B4 or HADHB or HADH or SLC27A2 or SLC27A3 or AASDH or ACOX1 or ACSF2 or SLC27A4 or ACAA2 or ACSF3 or ACOT1 or AMACR.
- 1.8769e-05 prot_P09110 [extracellular] + pmet_HMR_1070 [cytosol] → 8,9-epoxy-(5Z)-tetradecenoic acid [cytosol] + acetyl-CoA [cytosol] + AMP [cytosol] + H2O2 [cytosol] + NADH [cytosol] + PPi [cytosol]. (No1), encoded by ACAA1.
- 1.5288e-07 prot_Q99714 [extracellular] + pmet_HMR_1070 [cytosol] → 8,9-epoxy-(5Z)-tetradecenoic acid [cytosol] + acetyl-CoA [cytosol] + AMP [cytosol] + H2O2 [cytosol] + NADH [cytosol] + PPi [cytosol]. (No2), encoded by HSD17B10.
- 2.3837e-06 prot_P40939 [extracellular] + pmet_HMR_1070 [cytosol] → 8,9-epoxy-(5Z)-tetradecenoic acid [cytosol] + acetyl-CoA [cytosol] + AMP [cytosol] + H2O2 [cytosol] + NADH [cytosol] + PPi [cytosol]. (No3), encoded by HADHA.
- 12.8601 prot_O15254 [extracellular] + pmet_HMR_1070 [cytosol] → 8,9-epoxy-(5Z)-tetradecenoic acid [cytosol] + acetyl-CoA [cytosol] + AMP [cytosol] + H2O2 [cytosol] + NADH [cytosol] + PPi [cytosol]. (No4), encoded by ACOX3.
- 8.4175e-07 prot_O00154 [extracellular] + pmet_HMR_1070 [cytosol] → 8,9-epoxy-(5Z)-tetradecenoic acid [cytosol] + acetyl-CoA [cytosol] + AMP [cytosol] + H2O2 [cytosol] + NADH [cytosol] + PPi [cytosol]. (No5), encoded by ACOT7.
- 1.5964e-07 prot_O14734 [extracellular] + pmet_HMR_1070 [cytosol] → 8,9-epoxy-(5Z)-tetradecenoic acid [cytosol] + acetyl-CoA [cytosol] + AMP [cytosol] + H2O2 [cytosol] + NADH [cytosol] + PPi [cytosol]. (No6), encoded by ACOT8.
- 8.4175e-07 prot_P49753 [extracellular] + pmet_HMR_1070 [cytosol] → 8,9-epoxy-(5Z)-tetradecenoic acid [cytosol] + acetyl-CoA [cytosol] + AMP [cytosol] + H2O2 [cytosol] + NADH [cytosol] + PPi [cytosol]. (No7), encoded by ACOT2.
- 4.9017e-08 prot_P30084 [extracellular] + pmet_HMR_1070 [cytosol] → 8,9-epoxy-(5Z)-tetradecenoic acid [cytosol] + acetyl-CoA [cytosol] + AMP [cytosol] + H2O2 [cytosol] + NADH [cytosol] + PPi [cytosol]. (No8), encoded by ECHS1.
- 4.6296e-05 prot_Q6PCB7 [extracellular] + pmet_HMR_1070 [cytosol] → 8,9-epoxy-(5Z)-tetradecenoic acid [cytosol] + acetyl-CoA [cytosol] + AMP [cytosol] + H2O2 [cytosol] + NADH [cytosol] + PPi [cytosol]. (No9), encoded by SLC27A1.
- 1.4172e-06 prot_P51659 [extracellular] + pmet_HMR_1070 [cytosol] → 8,9-epoxy-(5Z)-tetradecenoic acid [cytosol] + acetyl-CoA [cytosol] + AMP [cytosol] + H2O2 [cytosol] + NADH [cytosol] + PPi [cytosol]. (No10), encoded by HSD17B4.
- 1.8769e-05 prot_P55084 [extracellular] + pmet_HMR_1070 [cytosol] → 8,9-epoxy-(5Z)-tetradecenoic acid [cytosol] + acetyl-CoA [cytosol] + AMP [cytosol] + H2O2 [cytosol] + NADH [cytosol] + PPi [cytosol]. (No11), encoded by HADHB.
- 1.5288e-07 prot_Q16836 [extracellular] + pmet_HMR_1070 [cytosol] → 8,9-epoxy-(5Z)-tetradecenoic acid [cytosol] + acetyl-CoA [cytosol] + AMP [cytosol] + H2O2 [cytosol] + NADH [cytosol] + PPi [cytosol]. (No12), encoded by HADH.
- 0.0095785 prot_O14975 [extracellular] + pmet_HMR_1070 [cytosol] → 8,9-epoxy-(5Z)-tetradecenoic acid [cytosol] + acetyl-CoA [cytosol] + AMP [cytosol] + H2O2 [cytosol] + NADH [cytosol] + PPi [cytosol]. (No13), encoded by SLC27A2.
- 4.6296e-05 prot_Q5K4L6 [extracellular] + pmet_HMR_1070 [cytosol] → 8,9-epoxy-(5Z)-tetradecenoic acid [cytosol] + acetyl-CoA [cytosol] + AMP [cytosol] + H2O2 [cytosol] + NADH [cytosol] + PPi [cytosol]. (No14), encoded by SLC27A3.
- 4.6296e-05 prot_Q4L235 [extracellular] + pmet_HMR_1070 [cytosol] → 8,9-epoxy-(5Z)-tetradecenoic acid [cytosol] + acetyl-CoA [cytosol] + AMP [cytosol] + H2O2 [cytosol] + NADH [cytosol] + PPi [cytosol]. (No15), encoded by AASDH.
- 12.8601 prot_Q15067 [extracellular] + pmet_HMR_1070 [cytosol] → 8,9-epoxy-(5Z)-tetradecenoic acid [cytosol] + acetyl-CoA [cytosol] + AMP [cytosol] + H2O2 [cytosol] + NADH [cytosol] + PPi [cytosol]. (No16), encoded by ACOX1.
- 4.6296e-05 prot_Q96CM8 [extracellular] + pmet_HMR_1070 [cytosol] → 8,9-epoxy-(5Z)-tetradecenoic acid [cytosol] + acetyl-CoA [cytosol] + AMP [cytosol] + H2O2 [cytosol] + NADH [cytosol] + PPi [cytosol]. (No17), encoded by ACSF2.
- 4.6296e-05 prot_Q6P1M0 [extracellular] + pmet_HMR_1070 [cytosol] → 8,9-epoxy-(5Z)-tetradecenoic acid [cytosol] + acetyl-CoA [cytosol] + AMP [cytosol] + H2O2 [cytosol] + NADH [cytosol] + PPi [cytosol]. (No18), encoded by SLC27A4.
- 1.8769e-05 prot_P42765 [extracellular] + pmet_HMR_1070 [cytosol] → 8,9-epoxy-(5Z)-tetradecenoic acid [cytosol] + acetyl-CoA [cytosol] + AMP [cytosol] + H2O2 [cytosol] + NADH [cytosol] + PPi [cytosol]. (No19), encoded by ACAA2.
- 4.6296e-05 prot_Q4G176 [extracellular] + pmet_HMR_1070 [cytosol] → 8,9-epoxy-(5Z)-tetradecenoic acid [cytosol] + acetyl-CoA [cytosol] + AMP [cytosol] + H2O2 [cytosol] + NADH [cytosol] + PPi [cytosol]. (No20), encoded by ACSF3.
- 8.4175e-07 prot_Q86TX2 [extracellular] + pmet_HMR_1070 [cytosol] → 8,9-epoxy-(5Z)-tetradecenoic acid [cytosol] + acetyl-CoA [cytosol] + AMP [cytosol] + H2O2 [cytosol] + NADH [cytosol] + PPi [cytosol]. (No21), encoded by ACOT1.
- 4.5612e-06 prot_Q9UHK6 [extracellular] + pmet_HMR_1070 [cytosol] → 8,9-epoxy-(5Z)-tetradecenoic acid [cytosol] + acetyl-CoA [cytosol] + AMP [cytosol] + H2O2 [cytosol] + NADH [cytosol] + PPi [cytosol]. (No22), encoded by AMACR.
- 1.5288e-07 prot_Q99714 [extracellular] + pmet_HMR_1069 [cytosol] → 10,11-epoxy-(4Z,7Z)-hexadecadienoic acid [cytosol] + acetyl-CoA [cytosol] + AMP [cytosol] + 2 H+ [cytosol] + H2O2 [cytosol] + NADH [cytosol] + PPi [cytosol]. (No2), encoded by HSD17B10.
- 2.3837e-06 prot_P40939 [extracellular] + pmet_HMR_1069 [cytosol] → 10,11-epoxy-(4Z,7Z)-hexadecadienoic acid [cytosol] + acetyl-CoA [cytosol] + AMP [cytosol] + 2 H+ [cytosol] + H2O2 [cytosol] + NADH [cytosol] + PPi [cytosol]. (No3), encoded by HADHA.
- 12.8601 prot_O15254 [extracellular] + pmet_HMR_1069 [cytosol] → 10,11-epoxy-(4Z,7Z)-hexadecadienoic acid [cytosol] + acetyl-CoA [cytosol] + AMP [cytosol] + 2 H+ [cytosol] + H2O2 [cytosol] + NADH [cytosol] + PPi [cytosol]. (No4), encoded by ACOX3.
- 8.4175e-07 prot_O00154 [extracellular] + pmet_HMR_1069 [cytosol] → 10,11-epoxy-(4Z,7Z)-hexadecadienoic acid [cytosol] + acetyl-CoA [cytosol] + AMP [cytosol] + 2 H+ [cytosol] + H2O2 [cytosol] + NADH [cytosol] + PPi [cytosol]. (No5), encoded by ACOT7.
- 1.5964e-07 prot_O14734 [extracellular] + pmet_HMR_1069 [cytosol] → 10,11-epoxy-(4Z,7Z)-hexadecadienoic acid [cytosol] + acetyl-CoA [cytosol] + AMP [cytosol] + 2 H+ [cytosol] + H2O2 [cytosol] + NADH [cytosol] + PPi [cytosol]. (No6), encoded by ACOT8.
- 8.4175e-07 prot_P49753 [extracellular] + pmet_HMR_1069 [cytosol] → 10,11-epoxy-(4Z,7Z)-hexadecadienoic acid [cytosol] + acetyl-CoA [cytosol] + AMP [cytosol] + 2 H+ [cytosol] + H2O2 [cytosol] + NADH [cytosol] + PPi [cytosol]. (No7), encoded by ACOT2.
- 4.9017e-08 prot_P30084 [extracellular] + pmet_HMR_1069 [cytosol] → 10,11-epoxy-(4Z,7Z)-hexadecadienoic acid [cytosol] + acetyl-CoA [cytosol] + AMP [cytosol] + 2 H+ [cytosol] + H2O2 [cytosol] + NADH [cytosol] + PPi [cytosol]. (No8), encoded by ECHS1.
- 4.6296e-05 prot_Q6PCB7 [extracellular] + pmet_HMR_1069 [cytosol] → 10,11-epoxy-(4Z,7Z)-hexadecadienoic acid [cytosol] + acetyl-CoA [cytosol] + AMP [cytosol] + 2 H+ [cytosol] + H2O2 [cytosol] + NADH [cytosol] + PPi [cytosol]. (No9), encoded by SLC27A1.
- 1.4172e-06 prot_P51659 [extracellular] + pmet_HMR_1069 [cytosol] → 10,11-epoxy-(4Z,7Z)-hexadecadienoic acid [cytosol] + acetyl-CoA [cytosol] + AMP [cytosol] + 2 H+ [cytosol] + H2O2 [cytosol] + NADH [cytosol] + PPi [cytosol]. (No10), encoded by HSD17B4.
- 1.8769e-05 prot_P55084 [extracellular] + pmet_HMR_1069 [cytosol] → 10,11-epoxy-(4Z,7Z)-hexadecadienoic acid [cytosol] + acetyl-CoA [cytosol] + AMP [cytosol] + 2 H+ [cytosol] + H2O2 [cytosol] + NADH [cytosol] + PPi [cytosol]. (No11), encoded by HADHB.
- 1.5288e-07 prot_Q16836 [extracellular] + pmet_HMR_1069 [cytosol] → 10,11-epoxy-(4Z,7Z)-hexadecadienoic acid [cytosol] + acetyl-CoA [cytosol] + AMP [cytosol] + 2 H+ [cytosol] + H2O2 [cytosol] + NADH [cytosol] + PPi [cytosol]. (No12), encoded by HADH.
- 0.0095785 prot_O14975 [extracellular] + pmet_HMR_1069 [cytosol] → 10,11-epoxy-(4Z,7Z)-hexadecadienoic acid [cytosol] + acetyl-CoA [cytosol] + AMP [cytosol] + 2 H+ [cytosol] + H2O2 [cytosol] + NADH [cytosol] + PPi [cytosol]. (No13), encoded by SLC27A2.
- 4.6296e-05 prot_Q5K4L6 [extracellular] + pmet_HMR_1069 [cytosol] → 10,11-epoxy-(4Z,7Z)-hexadecadienoic acid [cytosol] + acetyl-CoA [cytosol] + AMP [cytosol] + 2 H+ [cytosol] + H2O2 [cytosol] + NADH [cytosol] + PPi [cytosol]. (No14), encoded by SLC27A3.
- 4.6296e-05 prot_Q4L235 [extracellular] + pmet_HMR_1069 [cytosol] → 10,11-epoxy-(4Z,7Z)-hexadecadienoic acid [cytosol] + acetyl-CoA [cytosol] + AMP [cytosol] + 2 H+ [cytosol] + H2O2 [cytosol] + NADH [cytosol] + PPi [cytosol]. (No15), encoded by AASDH.
- 12.8601 prot_Q15067 [extracellular] + pmet_HMR_1069 [cytosol] → 10,11-epoxy-(4Z,7Z)-hexadecadienoic acid [cytosol] + acetyl-CoA [cytosol] + AMP [cytosol] + 2 H+ [cytosol] + H2O2 [cytosol] + NADH [cytosol] + PPi [cytosol]. (No16), encoded by ACOX1.
- 4.6296e-05 prot_Q96CM8 [extracellular] + pmet_HMR_1069 [cytosol] → 10,11-epoxy-(4Z,7Z)-hexadecadienoic acid [cytosol] + acetyl-CoA [cytosol] + AMP [cytosol] + 2 H+ [cytosol] + H2O2 [cytosol] + NADH [cytosol] + PPi [cytosol]. (No17), encoded by ACSF2.
- 4.6296e-05 prot_Q6P1M0 [extracellular] + pmet_HMR_1069 [cytosol] → 10,11-epoxy-(4Z,7Z)-hexadecadienoic acid [cytosol] + acetyl-CoA [cytosol] + AMP [cytosol] + 2 H+ [cytosol] + H2O2 [cytosol] + NADH [cytosol] + PPi [cytosol]. (No18), encoded by SLC27A4.
- 1.8769e-05 prot_P42765 [extracellular] + pmet_HMR_1069 [cytosol] → 10,11-epoxy-(4Z,7Z)-hexadecadienoic acid [cytosol] + acetyl-CoA [cytosol] + AMP [cytosol] + 2 H+ [cytosol] + H2O2 [cytosol] + NADH [cytosol] + PPi [cytosol]. (No19), encoded by ACAA2.
- 4.6296e-05 prot_Q4G176 [extracellular] + pmet_HMR_1069 [cytosol] → 10,11-epoxy-(4Z,7Z)-hexadecadienoic acid [cytosol] + acetyl-CoA [cytosol] + AMP [cytosol] + 2 H+ [cytosol] + H2O2 [cytosol] + NADH [cytosol] + PPi [cytosol]. (No20), encoded by ACSF3.
- 8.4175e-07 prot_Q86TX2 [extracellular] + pmet_HMR_1069 [cytosol] → 10,11-epoxy-(4Z,7Z)-hexadecadienoic acid [cytosol] + acetyl-CoA [cytosol] + AMP [cytosol] + 2 H+ [cytosol] + H2O2 [cytosol] + NADH [cytosol] + PPi [cytosol]. (No21), encoded by ACOT1.
- 4.5612e-06 prot_Q9UHK6 [extracellular] + pmet_HMR_1069 [cytosol] → 10,11-epoxy-(4Z,7Z)-hexadecadienoic acid [cytosol] + acetyl-CoA [cytosol] + AMP [cytosol] + 2 H+ [cytosol] + H2O2 [cytosol] + NADH [cytosol] + PPi [cytosol]. (No22), encoded by AMACR.
- 1.5288e-07 prot_Q99714 [extracellular] + pmet_HMR_1068 [cytosol] → 12,13-epoxy-(6Z,9Z)-octadecadienoic acid [cytosol] + acetyl-CoA [cytosol] + AMP [cytosol] + H2O2 [cytosol] + NADH [cytosol] + PPi [cytosol]. (No2), encoded by HSD17B10.
- 2.3837e-06 prot_P40939 [extracellular] + pmet_HMR_1068 [cytosol] → 12,13-epoxy-(6Z,9Z)-octadecadienoic acid [cytosol] + acetyl-CoA [cytosol] + AMP [cytosol] + H2O2 [cytosol] + NADH [cytosol] + PPi [cytosol]. (No3), encoded by HADHA.
- 12.8601 prot_O15254 [extracellular] + pmet_HMR_1068 [cytosol] → 12,13-epoxy-(6Z,9Z)-octadecadienoic acid [cytosol] + acetyl-CoA [cytosol] + AMP [cytosol] + H2O2 [cytosol] + NADH [cytosol] + PPi [cytosol]. (No4), encoded by ACOX3.
- 8.4175e-07 prot_O00154 [extracellular] + pmet_HMR_1068 [cytosol] → 12,13-epoxy-(6Z,9Z)-octadecadienoic acid [cytosol] + acetyl-CoA [cytosol] + AMP [cytosol] + H2O2 [cytosol] + NADH [cytosol] + PPi [cytosol]. (No5), encoded by ACOT7.
- 1.5964e-07 prot_O14734 [extracellular] + pmet_HMR_1068 [cytosol] → 12,13-epoxy-(6Z,9Z)-octadecadienoic acid [cytosol] + acetyl-CoA [cytosol] + AMP [cytosol] + H2O2 [cytosol] + NADH [cytosol] + PPi [cytosol]. (No6), encoded by ACOT8.
- 8.4175e-07 prot_P49753 [extracellular] + pmet_HMR_1068 [cytosol] → 12,13-epoxy-(6Z,9Z)-octadecadienoic acid [cytosol] + acetyl-CoA [cytosol] + AMP [cytosol] + H2O2 [cytosol] + NADH [cytosol] + PPi [cytosol]. (No7), encoded by ACOT2.
- 4.9017e-08 prot_P30084 [extracellular] + pmet_HMR_1068 [cytosol] → 12,13-epoxy-(6Z,9Z)-octadecadienoic acid [cytosol] + acetyl-CoA [cytosol] + AMP [cytosol] + H2O2 [cytosol] + NADH [cytosol] + PPi [cytosol]. (No8), encoded by ECHS1.
- 4.6296e-05 prot_Q6PCB7 [extracellular] + pmet_HMR_1068 [cytosol] → 12,13-epoxy-(6Z,9Z)-octadecadienoic acid [cytosol] + acetyl-CoA [cytosol] + AMP [cytosol] + H2O2 [cytosol] + NADH [cytosol] + PPi [cytosol]. (No9), encoded by SLC27A1.
- 1.4172e-06 prot_P51659 [extracellular] + pmet_HMR_1068 [cytosol] → 12,13-epoxy-(6Z,9Z)-octadecadienoic acid [cytosol] + acetyl-CoA [cytosol] + AMP [cytosol] + H2O2 [cytosol] + NADH [cytosol] + PPi [cytosol]. (No10), encoded by HSD17B4.
- 1.8769e-05 prot_P55084 [extracellular] + pmet_HMR_1068 [cytosol] → 12,13-epoxy-(6Z,9Z)-octadecadienoic acid [cytosol] + acetyl-CoA [cytosol] + AMP [cytosol] + H2O2 [cytosol] + NADH [cytosol] + PPi [cytosol]. (No11), encoded by HADHB.
- 1.5288e-07 prot_Q16836 [extracellular] + pmet_HMR_1068 [cytosol] → 12,13-epoxy-(6Z,9Z)-octadecadienoic acid [cytosol] + acetyl-CoA [cytosol] + AMP [cytosol] + H2O2 [cytosol] + NADH [cytosol] + PPi [cytosol]. (No12), encoded by HADH.
- 0.0095785 prot_O14975 [extracellular] + pmet_HMR_1068 [cytosol] → 12,13-epoxy-(6Z,9Z)-octadecadienoic acid [cytosol] + acetyl-CoA [cytosol] + AMP [cytosol] + H2O2 [cytosol] + NADH [cytosol] + PPi [cytosol]. (No13), encoded by SLC27A2.
- 4.6296e-05 prot_Q5K4L6 [extracellular] + pmet_HMR_1068 [cytosol] → 12,13-epoxy-(6Z,9Z)-octadecadienoic acid [cytosol] + acetyl-CoA [cytosol] + AMP [cytosol] + H2O2 [cytosol] + NADH [cytosol] + PPi [cytosol]. (No14), encoded by SLC27A3.
- 4.6296e-05 prot_Q4L235 [extracellular] + pmet_HMR_1068 [cytosol] → 12,13-epoxy-(6Z,9Z)-octadecadienoic acid [cytosol] + acetyl-CoA [cytosol] + AMP [cytosol] + H2O2 [cytosol] + NADH [cytosol] + PPi [cytosol]. (No15), encoded by AASDH.
- 12.8601 prot_Q15067 [extracellular] + pmet_HMR_1068 [cytosol] → 12,13-epoxy-(6Z,9Z)-octadecadienoic acid [cytosol] + acetyl-CoA [cytosol] + AMP [cytosol] + H2O2 [cytosol] + NADH [cytosol] + PPi [cytosol]. (No16), encoded by ACOX1.
- 4.6296e-05 prot_Q96CM8 [extracellular] + pmet_HMR_1068 [cytosol] → 12,13-epoxy-(6Z,9Z)-octadecadienoic acid [cytosol] + acetyl-CoA [cytosol] + AMP [cytosol] + H2O2 [cytosol] + NADH [cytosol] + PPi [cytosol]. (No17), encoded by ACSF2.
- 4.6296e-05 prot_Q6P1M0 [extracellular] + pmet_HMR_1068 [cytosol] → 12,13-epoxy-(6Z,9Z)-octadecadienoic acid [cytosol] + acetyl-CoA [cytosol] + AMP [cytosol] + H2O2 [cytosol] + NADH [cytosol] + PPi [cytosol]. (No18), encoded by SLC27A4.
- 1.8769e-05 prot_P42765 [extracellular] + pmet_HMR_1068 [cytosol] → 12,13-epoxy-(6Z,9Z)-octadecadienoic acid [cytosol] + acetyl-CoA [cytosol] + AMP [cytosol] + H2O2 [cytosol] + NADH [cytosol] + PPi [cytosol]. (No19), encoded by ACAA2.
- 4.6296e-05 prot_Q4G176 [extracellular] + pmet_HMR_1068 [cytosol] → 12,13-epoxy-(6Z,9Z)-octadecadienoic acid [cytosol] + acetyl-CoA [cytosol] + AMP [cytosol] + H2O2 [cytosol] + NADH [cytosol] + PPi [cytosol]. (No20), encoded by ACSF3.
- 8.4175e-07 prot_Q86TX2 [extracellular] + pmet_HMR_1068 [cytosol] → 12,13-epoxy-(6Z,9Z)-octadecadienoic acid [cytosol] + acetyl-CoA [cytosol] + AMP [cytosol] + H2O2 [cytosol] + NADH [cytosol] + PPi [cytosol]. (No21), encoded by ACOT1.
- 4.5612e-06 prot_Q9UHK6 [extracellular] + pmet_HMR_1068 [cytosol] → 12,13-epoxy-(6Z,9Z)-octadecadienoic acid [cytosol] + acetyl-CoA [cytosol] + AMP [cytosol] + H2O2 [cytosol] + NADH [cytosol] + PPi [cytosol]. (No22), encoded by AMACR.
- 2.1786e-05 prot_P20815 [extracellular] + pmet_HMR_0954 [cytosol] → 14,15-EET [cytosol] + H2O [cytosol] + NADP+ [cytosol]. (No2), encoded by CYP3A5.
- 2.1786e-05 prot_Q16678 [extracellular] + pmet_HMR_0954 [cytosol] → 14,15-EET [cytosol] + H2O [cytosol] + NADP+ [cytosol]. (No3), encoded by CYP1B1.
- 2.1786e-05 prot_Q96SQ9 [extracellular] + pmet_HMR_0954 [cytosol] → 14,15-EET [cytosol] + H2O [cytosol] + NADP+ [cytosol]. (No4), encoded by CYP2S1.
- 2.1786e-05 prot_Q9HCS2 [extracellular] + pmet_HMR_0954 [cytosol] → 14,15-EET [cytosol] + H2O [cytosol] + NADP+ [cytosol]. (No5), encoded by CYP4F12.
- 1.177e-05 prot_P20813 [extracellular] + pmet_HMR_0954 [cytosol] → 14,15-EET [cytosol] + H2O [cytosol] + NADP+ [cytosol]. (No6), encoded by CYP2B6.
- arachidonate + FADH2 + O2 → pmet_HMR_0955 in the cytosol. (arm), encoded by CYP2D6 or CYP3A5 or CYP1B1 or CYP2S1 or CYP4F12 or CYP2B6.
- 2.2694e-06 prot_P10635 [extracellular] + pmet_HMR_0955 [cytosol] → 14,15-EET [cytosol] + FAD [cytosol] + H2O [cytosol]. (No1), encoded by CYP2D6.
- 2.2694e-06 prot_P20815 [extracellular] + pmet_HMR_0955 [cytosol] → 14,15-EET [cytosol] + FAD [cytosol] + H2O [cytosol]. (No2), encoded by CYP3A5.
- 2.2694e-06 prot_Q16678 [extracellular] + pmet_HMR_0955 [cytosol] → 14,15-EET [cytosol] + FAD [cytosol] + H2O [cytosol]. (No3), encoded by CYP1B1.
- 2.2694e-06 prot_Q96SQ9 [extracellular] + pmet_HMR_0955 [cytosol] → 14,15-EET [cytosol] + FAD [cytosol] + H2O [cytosol]. (No4), encoded by CYP2S1.
- 2.2694e-06 prot_Q9HCS2 [extracellular] + pmet_HMR_0955 [cytosol] → 14,15-EET [cytosol] + FAD [cytosol] + H2O [cytosol]. (No5), encoded by CYP4F12.
- 1.7147e-05 prot_P20813 [extracellular] + pmet_HMR_0955 [cytosol] → 14,15-EET [cytosol] + FAD [cytosol] + H2O [cytosol]. (No6), encoded by CYP2B6.
- arachidonate + FADH2 + O2 → pmet_HMR_0956 in the endoplasmic reticulum. (arm), encoded by CYP2D6 or CYP3A5 or CYP1B1 or CYP2S1 or CYP4F12 or CYP2B6.
- 2.2694e-06 prot_P10635 [extracellular] + pmet_HMR_0956 [endoplasmic reticulum] → 14,15-EET [endoplasmic reticulum] + FAD [endoplasmic reticulum] + H2O [endoplasmic reticulum]. (No1), encoded by CYP2D6.
- 2.2694e-06 prot_P20815 [extracellular] + pmet_HMR_0956 [endoplasmic reticulum] → 14,15-EET [endoplasmic reticulum] + FAD [endoplasmic reticulum] + H2O [endoplasmic reticulum]. (No2), encoded by CYP3A5.
- 2.2694e-06 prot_Q16678 [extracellular] + pmet_HMR_0956 [endoplasmic reticulum] → 14,15-EET [endoplasmic reticulum] + FAD [endoplasmic reticulum] + H2O [endoplasmic reticulum]. (No3), encoded by CYP1B1.
- 2.2694e-06 prot_Q96SQ9 [extracellular] + pmet_HMR_0956 [endoplasmic reticulum] → 14,15-EET [endoplasmic reticulum] + FAD [endoplasmic reticulum] + H2O [endoplasmic reticulum]. (No4), encoded by CYP2S1.
- 2.2694e-06 prot_Q9HCS2 [extracellular] + pmet_HMR_0956 [endoplasmic reticulum] → 14,15-EET [endoplasmic reticulum] + FAD [endoplasmic reticulum] + H2O [endoplasmic reticulum]. (No5), encoded by CYP4F12.
- 1.7147e-05 prot_P20813 [extracellular] + pmet_HMR_0956 [endoplasmic reticulum] → 14,15-EET [endoplasmic reticulum] + FAD [endoplasmic reticulum] + H2O [endoplasmic reticulum]. (No6), encoded by CYP2B6.
- arachidonate [cytosol] + O2 [cytosol] + 0.034722 prot_P09917 [extracellular] → 5(S)-HPETE [cytosol]. (No1), encoded by ALOX5.
- 5(S)-HPETE [cytosol] + 0.034722 prot_P09917 [extracellular] → H2O [cytosol] + leukotriene A4 [cytosol]. (No1), encoded by ALOX5.
- 5(S)-HPETE + 2 GSH → pmet_HMR_0960 in the cytosol. (arm), encoded by PRDX6 or GPX8 or GPX4 or GPX2 or GPX3 or GPX1.
- 1.3275e-08 prot_P30041 [extracellular] + pmet_HMR_0960 [cytosol] → 5(S)-HETE [cytosol] + GSSG [cytosol] + H2O [cytosol]. (No1), encoded by PRDX6.
- 5(S)-HETE [cytosol] + 2 H+ [cytosol] + O2 [cytosol] + 0.034722 prot_P09917 [extracellular] → 5,15-DiHETE [cytosol] + H2O [cytosol]. (No1), encoded by ALOX5.
- 5(S)-HETE + NADP+ → pmet_HMR_0973 in the cytosol. (arm), encoded by DHRS4 or CBR1.
- 1.1431e-06 prot_Q9BTZ2 [extracellular] + pmet_HMR_0973 [cytosol] → 5-oxo-ETE [cytosol] + H+ [cytosol] + NADPH [cytosol]. (No1), encoded by DHRS4.
- 5-oxo-ETE + H+ + NADPH → pmet_HMR_0973_REV in the cytosol. (reversible) (arm), encoded by DHRS4 or CBR1.
- 1.5518e-06 prot_Q9BTZ2 [extracellular] + pmet_HMR_0973_REV [cytosol] → 5(S)-HETE [cytosol] + NADP+ [cytosol]. (reversible) (No1), encoded by DHRS4.
- 1.5518e-06 prot_P16152 [extracellular] + pmet_HMR_0973_REV [cytosol] → 5(S)-HETE [cytosol] + NADP+ [cytosol]. (reversible) (No2), encoded by CBR1.
- 1.1431e-06 prot_P16152 [extracellular] + pmet_HMR_0973 [cytosol] → 5-oxo-ETE [cytosol] + H+ [cytosol] + NADPH [cytosol]. (No2), encoded by CBR1.
- 1.3607e-06 prot_Q8TED1 [extracellular] + pmet_HMR_0960 [cytosol] → 5(S)-HETE [cytosol] + GSSG [cytosol] + H2O [cytosol]. (No2), encoded by GPX8.
- 3.0525e-06 prot_P36969 [extracellular] + pmet_HMR_0960 [cytosol] → 5(S)-HETE [cytosol] + GSSG [cytosol] + H2O [cytosol]. (No3), encoded by GPX4.
- 1.3607e-06 prot_P18283 [extracellular] + pmet_HMR_0960 [cytosol] → 5(S)-HETE [cytosol] + GSSG [cytosol] + H2O [cytosol]. (No4), encoded by GPX2.
- 1.3607e-06 prot_P22352 [extracellular] + pmet_HMR_0960 [cytosol] → 5(S)-HETE [cytosol] + GSSG [cytosol] + H2O [cytosol]. (No5), encoded by GPX3.
- 1.3607e-06 prot_P07203 [extracellular] + pmet_HMR_0960 [cytosol] → 5(S)-HETE [cytosol] + GSSG [cytosol] + H2O [cytosol]. (No6), encoded by GPX1.
- 5(S)-HPETE + 2 GSH → pmet_HMR_0963 in the mitochondria. (arm), encoded by PRDX6 or GPX8 or GPX4 or GPX2 or GPX3 or GPX1.
- 1.3275e-08 prot_P30041 [extracellular] + pmet_HMR_0963 [mitochondria] → 5(S)-HETE [mitochondria] + GSSG [mitochondria] + H2O [mitochondria]. (No1), encoded by PRDX6.
- 5(S)-HETE [mitochondria] + NADP+ [mitochondria] + 1.1431e-06 prot_Q9BTZ2 [extracellular] → H+ [mitochondria] + NADPH [mitochondria] + 5-oxo-ETE [mitochondria]. Carbonyl Reductase (NADPH) (No1), encoded by DHRS4.
- O2 + 2 5-oxo-ETE → 2 5-oxo-12-HETE in the mitochondria. Arachidonate 12-Lipoxygenase (EC 1.13.11.31), no gene assigned.
- H+ [mitochondria] + NADPH [mitochondria] + 5-oxo-12-HETE [mitochondria] + 1.5518e-06 prot_Q9BTZ2 [extracellular] → leukotriene B4 [mitochondria] + NADP+ [mitochondria]. Carbonyl Reductase (NADPH) (reversible) (No1), encoded by DHRS4.
- leukotriene B4 [mitochondria] + NADP+ [mitochondria] + 1.1431e-06 prot_Q9BTZ2 [extracellular] → H+ [mitochondria] + NADPH [mitochondria] + 5-oxo-12-HETE [mitochondria]. Carbonyl Reductase (NADPH) (No1), encoded by DHRS4.
- H+ [mitochondria] + NADPH [mitochondria] + 5-oxo-ETE [mitochondria] + 1.5518e-06 prot_Q9BTZ2 [extracellular] → 5(S)-HETE [mitochondria] + NADP+ [mitochondria]. Carbonyl Reductase (NADPH) (reversible) (No1), encoded by DHRS4.
- 1.3607e-06 prot_Q8TED1 [extracellular] + pmet_HMR_0963 [mitochondria] → 5(S)-HETE [mitochondria] + GSSG [mitochondria] + H2O [mitochondria]. (No2), encoded by GPX8.
- 3.0525e-06 prot_P36969 [extracellular] + pmet_HMR_0963 [mitochondria] → 5(S)-HETE [mitochondria] + GSSG [mitochondria] + H2O [mitochondria]. (No3), encoded by GPX4.
- 1.3607e-06 prot_P18283 [extracellular] + pmet_HMR_0963 [mitochondria] → 5(S)-HETE [mitochondria] + GSSG [mitochondria] + H2O [mitochondria]. (No4), encoded by GPX2.
- 1.3607e-06 prot_P22352 [extracellular] + pmet_HMR_0963 [mitochondria] → 5(S)-HETE [mitochondria] + GSSG [mitochondria] + H2O [mitochondria]. (No5), encoded by GPX3.
- 1.3607e-06 prot_P07203 [extracellular] + pmet_HMR_0963 [mitochondria] → 5(S)-HETE [mitochondria] + GSSG [mitochondria] + H2O [mitochondria]. (No6), encoded by GPX1.
- arachidonate [nucleus] + O2 [nucleus] + 6.0386e-06 prot_P16050 [extracellular] → 15(S)-HPETE [nucleus]. (No1), encoded by ALOX15.
- 15(S)-HPETE [nucleus] + O2 [nucleus] + 0.034722 prot_P09917 [extracellular] → 5,6-epoxytetraene [nucleus] + H2O2 [nucleus]. (No1), encoded by ALOX5.
- 5,6-epoxytetraene [nucleus] + H2O [nucleus] + 0.00020745 prot_P07099 [extracellular] → lipoxin B4 [nucleus]. (No1), encoded by EPHX1.
- lipoxin B4 [nucleus] + 0.00020745 prot_P07099 [extracellular] → 5,6-epoxytetraene [nucleus] + H2O [nucleus]. (reversible) (No1), encoded by EPHX1.
- 5,6-epoxytetraene [nucleus] + H2O [nucleus] + 0.00020745 prot_P07099 [extracellular] → lipoxin A4 [nucleus]. (No1), encoded by EPHX1.
- lipoxin A4 [nucleus] + 0.00020745 prot_P07099 [extracellular] → 5,6-epoxytetraene [nucleus] + H2O [nucleus]. (reversible) (No1), encoded by EPHX1.
- 15(S)-HPETE [nucleus] + 6.0386e-06 prot_P18054 [extracellular] → 14,15-DiHETE [nucleus]. (reversible) (No1), encoded by ALOX12.
- 14,15-DiHETE [nucleus] + 6.0386e-06 prot_P18054 [extracellular] → 15(S)-HPETE [nucleus]. (No1), encoded by ALOX12.
- 14,15-DiHETE [nucleus] + 2 H+ [nucleus] + O2 [nucleus] + 0.034722 prot_P09917 [extracellular] → H2O [nucleus] + lipoxin B4 [nucleus]. (No1), encoded by ALOX5.
- arachidonate [endoplasmic reticulum] + O2 [endoplasmic reticulum] + 6.0386e-06 prot_P16050 [extracellular] → 15(S)-HPETE [endoplasmic reticulum]. (No1), encoded by ALOX15.
- 15(S)-HPETE [endoplasmic reticulum] + O2 [endoplasmic reticulum] + 0.034722 prot_P09917 [extracellular] → 5,6-epoxytetraene [endoplasmic reticulum] + H2O2 [endoplasmic reticulum]. (No1), encoded by ALOX5.
- 5,6-epoxytetraene [endoplasmic reticulum] + H2O [endoplasmic reticulum] + 0.00020745 prot_P07099 [extracellular] → lipoxin B4 [endoplasmic reticulum]. (No1), encoded by EPHX1.